E_coli_K12_iJO1366 (ankueken/SCC): Alternate Carbon Metabolism (part 3 of 3)
Organism: an organism or community that the file does not name
577 reactions and 176 genes.

reaction | equation | compartment | EC | gene rule | PMID
D-mannonate hydrolyase_k1 | Enzyme_GPR_1352_complex → D-Mannonate [cytosol] + Enzyme_GPR_1352 | several | 4.2.1.8 | b4322 | -
D-mannonate hydrolyase_k2 | Enzyme_GPR_1352_complex → 2-Dehydro-3-deoxy-D-gluconate [cytosol] + H2O [cytosol] + Enzyme_GPR_1352 | several | 4.2.1.8 | b4322 | -
2-dehydro-3-deoxygluconokinase_k1 | 2-Dehydro-3-deoxy-D-gluconate [cytosol] + ATP [cytosol] + Enzyme_GPR_1213 → Enzyme_GPR_1213_complex | several | 2.7.1.45 | b3526 | -
2-dehydro-3-deoxygluconokinase_k1 | Enzyme_GPR_1213_complex → 2-Dehydro-3-deoxy-D-gluconate [cytosol] + ATP [cytosol] + Enzyme_GPR_1213 | several | 2.7.1.45 | b3526 | -
2-dehydro-3-deoxygluconokinase_k2 | Enzyme_GPR_1213_complex → 2-Dehydro-3-deoxy-D-gluconate 6-phosphate [cytosol] + ADP [cytosol] + H+ [cytosol] + Enzyme_GPR_1213 | several | 2.7.1.45 | b3526 | -
altronate hydrolase_k2 | Enzyme_GPR_1170_complex → 2-Dehydro-3-deoxy-D-gluconate [cytosol] + H2O [cytosol] + Enzyme_GPR_1170 | several | 4.2.1.7 | b3091 | -
L-arabinose isomerase_k1 | L-Arabinose [cytosol] + Enzyme_GPR_784 → Enzyme_GPR_784_complex | several | 5.3.1.4 | b0062 | -
L-arabinose isomerase_k1 | Enzyme_GPR_784_complex → L-Arabinose [cytosol] + Enzyme_GPR_784 | several | 5.3.1.4 | b0062 | -
L-arabinose isomerase_k2 | L-Ribulose [cytosol] + Enzyme_GPR_784 → Enzyme_GPR_784_complex | several | 5.3.1.4 | b0062 | -
L-arabinose isomerase_k2 | Enzyme_GPR_784_complex → L-Ribulose [cytosol] + Enzyme_GPR_784 | several | 5.3.1.4 | b0062 | -
L-ribulokinase (L-ribulose)_k1 | ATP [cytosol] + L-Ribulose [cytosol] + Enzyme_GPR_785 → Enzyme_GPR_785_complex | several | 2.7.1.16 | b0063 | -
L-ribulokinase (L-ribulose)_k1 | Enzyme_GPR_785_complex → ATP [cytosol] + L-Ribulose [cytosol] + Enzyme_GPR_785 | several | 2.7.1.16 | b0063 | -
L-ribulokinase (L-ribulose)_k2 | Enzyme_GPR_785_complex → ADP [cytosol] + H+ [cytosol] + L-Ribulose 5-phosphate [cytosol] + Enzyme_GPR_785 | several | 2.7.1.16 | b0063 | -
L-ascorbate 6-phosphate lactonase_k1 | L-ascorbate-6-phosphate [cytosol] + H2O [cytosol] + Enzyme_GPR_1339 → Enzyme_GPR_1339_complex | several | 3.1.1, 3.1.1.- | b4192 | -
L-ascorbate 6-phosphate lactonase_k1 | Enzyme_GPR_1339_complex → L-ascorbate-6-phosphate [cytosol] + H2O [cytosol] + Enzyme_GPR_1339 | several | 3.1.1, 3.1.1.- | b4192 | -
L-ascorbate 6-phosphate lactonase_k2 | Enzyme_GPR_1339_complex → 3-keto-L-gulonate-6-phosphate [cytosol] + H+ [cytosol] + Enzyme_GPR_1339 | several | 3.1.1, 3.1.1.- | b4192 | -
3-keto-L-gulonate 6-phosphate decarboxylase_k1 | 3-keto-L-gulonate-6-phosphate [cytosol] + H+ [cytosol] + Enzyme_GPR_329 → Enzyme_GPR_329_complex | several | 4.1.1.85 | b4196 or b3581 | -
3-keto-L-gulonate 6-phosphate decarboxylase_k1 | Enzyme_GPR_329_complex → 3-keto-L-gulonate-6-phosphate [cytosol] + H+ [cytosol] + Enzyme_GPR_329 | several | 4.1.1.85 | b4196 or b3581 | -
3-keto-L-gulonate 6-phosphate decarboxylase_k2 | Enzyme_GPR_329_complex → CO2 [cytosol] + L-Xylulose 5-phosphate [cytosol] + Enzyme_GPR_329 | several | 4.1.1.85 | b4196 or b3581 | -
L-xylulose 5-phosphate 3-epimerase_k1 | L-Xylulose 5-phosphate [cytosol] + Enzyme_GPR_1340 → Enzyme_GPR_1340_complex | several | 5.-.-.-, 5.1.3.22 | b4197 | -
L-xylulose 5-phosphate 3-epimerase_k1 | Enzyme_GPR_1340_complex → L-Xylulose 5-phosphate [cytosol] + Enzyme_GPR_1340 | several | 5.-.-.-, 5.1.3.22 | b4197 | -
L-xylulose 5-phosphate 3-epimerase_k2 | Enzyme_GPR_1340_complex → L-Ribulose 5-phosphate [cytosol] + Enzyme_GPR_1340 | several | 5.-.-.-, 5.1.3.22 | b4197 | -
Cytidine hydrolase_k1 | Cytidine [cytosol] + H2O [cytosol] + Enzyme_GPR_190 → Enzyme_GPR_190_complex | several | 3.2.2.8 | b2162 or b0651 or b0030 | -
Cytidine hydrolase_k1 | Enzyme_GPR_190_complex → Cytidine [cytosol] + H2O [cytosol] + Enzyme_GPR_190 | several | 3.2.2.8 | b2162 or b0651 or b0030 | -
Uridine hydrolase_k1 | H2O [cytosol] + Uridine [cytosol] + Enzyme_GPR_190 → Enzyme_GPR_190_complex | several | 3.2.2.8 | b2162 or b0651 or b0030 | -
Cytidine hydrolase_k2 | Enzyme_GPR_190_complex → Cytosine [cytosol] + D-Ribose [cytosol] + Enzyme_GPR_190 | several | 3.2.2.8 | b2162 or b0651 or b0030 | -
Uridine hydrolase_k1 | Enzyme_GPR_190_complex → H2O [cytosol] + Uridine [cytosol] + Enzyme_GPR_190 | several | 3.2.2.8 | b2162 or b0651 or b0030 | -
Uridine hydrolase_k2 | Enzyme_GPR_190_complex → D-Ribose [cytosol] + Uracil [cytosol] + Enzyme_GPR_190 | several | 3.2.2.8 | b2162 or b0651 or b0030 | -
2,3-diaminopropionate amonnia lyase_k1 | 2,3-diaminopropionate [cytosol] + H2O [cytosol] + Enzyme_GPR_1137 → Enzyme_GPR_1137_complex | several | 4.3.1.15 | b2871 | -
2,3-diaminopropionate amonnia lyase_k1 | Enzyme_GPR_1137_complex → 2,3-diaminopropionate [cytosol] + H2O [cytosol] + Enzyme_GPR_1137 | several | 4.3.1.15 | b2871 | -
2,3-diaminopropionate amonnia lyase_k2 | Enzyme_GPR_1137_complex → 2 Ammonium [cytosol] + Pyruvate [cytosol] + Enzyme_GPR_1137 | several | 4.3.1.15 | b2871 | -
diacetylchitobiose-6-phosphate hydrolase_k1 | diacetylchitobiose-6-phosphate [cytosol] + H2O [cytosol] + Enzyme_GPR_1008 → Enzyme_GPR_1008_complex | several | - | b1734 | -
diacetylchitobiose-6-phosphate hydrolase_k1 | Enzyme_GPR_1008_complex → diacetylchitobiose-6-phosphate [cytosol] + H2O [cytosol] + Enzyme_GPR_1008 | several | - | b1734 | -
diacetylchitobiose-6-phosphate hydrolase_k2 | Enzyme_GPR_1008_complex → N-Acetyl-D-glucosamine [cytosol] + N-Acetyl-D-glucosamine 6-phosphate [cytosol] + Enzyme_GPR_1008 | several | - | b1734 | -
2-dehydro-3-deoxygalactonokinase_k1 | 2-Dehydro-3-deoxy-D-galactonate [cytosol] + ATP [cytosol] + Enzyme_GPR_1250 → Enzyme_GPR_1250_complex | several | 2.7.1.58 | b3693 | -
2-dehydro-3-deoxygalactonokinase_k1 | Enzyme_GPR_1250_complex → 2-Dehydro-3-deoxy-D-galactonate [cytosol] + ATP [cytosol] + Enzyme_GPR_1250 | several | 2.7.1.58 | b3693 | -
2-dehydro-3-deoxygalactonokinase_k2 | Enzyme_GPR_1250_complex → 2-Dehydro-3-deoxy-D-galactonate 6-phosphate [cytosol] + ADP [cytosol] + H+ [cytosol] + Enzyme_GPR_1250 | several | 2.7.1.58 | b3693 | -
2,3-dihydroxyphenylpropionate dehydrogenase_k1 | cis-3-(3-carboxyethyl)-3,5-cyclohexadiene-1,2-diol [cytosol] + NAD+ [cytosol] + Enzyme_GPR_1105 → Enzyme_GPR_1105_complex | several | 1.3.1.87 | b2541 | -
2,3-dihydroxyphenylpropionate dehydrogenase_k1 | Enzyme_GPR_1105_complex → cis-3-(3-carboxyethyl)-3,5-cyclohexadiene-1,2-diol [cytosol] + NAD+ [cytosol] + Enzyme_GPR_1105 | several | 1.3.1.87 | b2541 | -
2,3-dihydroxyphenylpropionate dehydrogenase_k2 | Enzyme_GPR_1105_complex → 3-(2,3-Dihydroxyphenyl)propanoate [cytosol] + H+ [cytosol] + NADH [cytosol] + Enzyme_GPR_1105 | several | 1.3.1.87 | b2541 | -
deoxyribose-phosphate aldolase_k1 | 2-Deoxy-D-ribose 5-phosphate [cytosol] + Enzyme_GPR_1357 → Enzyme_GPR_1357_complex | several | 4.1.2.4 | b4381 | -
deoxyribose-phosphate aldolase_k1 | Enzyme_GPR_1357_complex → 2-Deoxy-D-ribose 5-phosphate [cytosol] + Enzyme_GPR_1357 | several | 4.1.2.4 | b4381 | -
phosphopentomutase 2 (deoxyribose)_k2 | 2-Deoxy-D-ribose 5-phosphate [cytosol] + Enzyme_GPR_1359 → Enzyme_GPR_1359_complex | several | 5.4.2.7 | b4383 | -
phosphopentomutase 2 (deoxyribose)_k1 | Enzyme_GPR_1359_complex → 2-Deoxy-D-ribose 1-phosphate [cytosol] + Enzyme_GPR_1359 | several | 5.4.2.7 | b4383 | -
phosphopentomutase 2 (deoxyribose)_k1 | 2-Deoxy-D-ribose 1-phosphate [cytosol] + Enzyme_GPR_1359 → Enzyme_GPR_1359_complex | several | 5.4.2.7 | b4383 | -
phosphopentomutase 2 (deoxyribose)_k2 | Enzyme_GPR_1359_complex → 2-Deoxy-D-ribose 5-phosphate [cytosol] + Enzyme_GPR_1359 | several | 5.4.2.7 | b4383 | -
deoxyribose-phosphate aldolase_k2 | Enzyme_GPR_1357_complex → Acetaldehyde [cytosol] + Glyceraldehyde 3-phosphate [cytosol] + Enzyme_GPR_1357 | several | 4.1.2.4 | b4381 | -
D(-)-tartrate dehydratase_k1 | D-tartrate [cytosol] + Enzyme_GPR_1331 → Enzyme_GPR_1331_complex | several | 4.2.1.81 | b4122 | -
D(-)-tartrate dehydratase_k1 | Enzyme_GPR_1331_complex → D-tartrate [cytosol] + Enzyme_GPR_1331 | several | 4.2.1.81 | b4122 | -
D(-)-tartrate dehydratase_k2 | Enzyme_GPR_1331_complex → H2O [cytosol] + Oxaloacetate [cytosol] + Enzyme_GPR_1331 | several | 4.2.1.81 | b4122 | -
L-fucose isomerase_k1 | L-Fucose [cytosol] + Enzyme_GPR_1129 → Enzyme_GPR_1129_complex | several | 5.3.1.25 | b2802 | -
L-fucose isomerase_k1 | Enzyme_GPR_1129_complex → L-Fucose [cytosol] + Enzyme_GPR_1129 | several | 5.3.1.25 | b2802 | -
L-fucose isomerase_k2 | L-fuculose [cytosol] + Enzyme_GPR_1129 → Enzyme_GPR_1129_complex | several | 5.3.1.25 | b2802 | -
L-fucose isomerase_k2 | Enzyme_GPR_1129_complex → L-fuculose [cytosol] + Enzyme_GPR_1129 | several | 5.3.1.25 | b2802 | -
L-fuculokinase_k1 | ATP [cytosol] + L-fuculose [cytosol] + Enzyme_GPR_1130 → Enzyme_GPR_1130_complex | several | 2.7.1.51 | b2803 | -
L-fuculokinase_k1 | Enzyme_GPR_1130_complex → ATP [cytosol] + L-fuculose [cytosol] + Enzyme_GPR_1130 | several | 2.7.1.51 | b2803 | -
L-fuculokinase_k2 | Enzyme_GPR_1130_complex → ADP [cytosol] + L-Fuculose 1-phosphate [cytosol] + H+ [cytosol] + Enzyme_GPR_1130 | several | 2.7.1.51 | b2803 | -
beta-fructofuranosidase_k1 | H2O [cytosol] + Sucrose 6-phosphate [cytosol] + Enzyme_GPR_652 → Enzyme_GPR_652_complex | several | 3.2.1.26 | Empty_grRule_375 | -
beta-fructofuranosidase_k1 | Enzyme_GPR_652_complex → H2O [cytosol] + Sucrose 6-phosphate [cytosol] + Enzyme_GPR_652 | several | 3.2.1.26 | Empty_grRule_375 | -
beta-fructofuranosidase_k2 | Enzyme_GPR_652_complex → D-Fructose [cytosol] + D-Glucose 6-phosphate [cytosol] + Enzyme_GPR_652 | several | 3.2.1.26 | Empty_grRule_375 | -
fructose-1-phosphate kinase_k1 | ATP [cytosol] + D-Fructose 1-phosphate [cytosol] + Enzyme_GPR_1053 → Enzyme_GPR_1053_complex | several | 2.7.1.56 | b2168 | -
fructose-1-phosphate kinase_k1 | Enzyme_GPR_1053_complex → ATP [cytosol] + D-Fructose 1-phosphate [cytosol] + Enzyme_GPR_1053 | several | 2.7.1.56 | b2168 | -
fructose-1-phosphate kinase_k2 | Enzyme_GPR_1053_complex → ADP [cytosol] + D-Fructose 1,6-bisphosphate [cytosol] + H+ [cytosol] + Enzyme_GPR_1053 | several | 2.7.1.56 | b2168 | -
fructoselysine 3-epimerase_k1 | psicoselysine [cytosol] + Enzyme_GPR_1363 → Enzyme_GPR_1363_complex | several | - | b4474 | -
fructoselysine 3-epimerase_k1 | Enzyme_GPR_1363_complex → psicoselysine [cytosol] + Enzyme_GPR_1363 | several | - | b4474 | -
fructoselysine 3-epimerase_k2 | fructoselysine [cytosol] + Enzyme_GPR_1363 → Enzyme_GPR_1363_complex | several | - | b4474 | -
fructoselysine 3-epimerase_k2 | Enzyme_GPR_1363_complex → fructoselysine [cytosol] + Enzyme_GPR_1363 | several | - | b4474 | -
Fructoselysine Kinase_k1 | ATP [cytosol] + fructoselysine [cytosol] + Enzyme_GPR_1196 → Enzyme_GPR_1196_complex | several | - | b3374 | -
Fructoselysine Kinase_k1 | Enzyme_GPR_1196_complex → ATP [cytosol] + fructoselysine [cytosol] + Enzyme_GPR_1196 | several | - | b3374 | -
Fructoselysine Kinase_k2 | Enzyme_GPR_1196_complex → ADP [cytosol] + fructoselysine Phosphate [cytosol] + H+ [cytosol] + Enzyme_GPR_1196 | several | - | b3374 | -
glycerol-2-phosphate phosphatase_k1 | Glycerol 2-phosphate [cytosol] + H2O [cytosol] + Enzyme_GPR_1103 → Enzyme_GPR_1103_complex | several | 3.1.3.19 | b2533 | -
glycerol-2-phosphate phosphatase_k1 | Enzyme_GPR_1103_complex → Glycerol 2-phosphate [cytosol] + H2O [cytosol] + Enzyme_GPR_1103 | several | 3.1.3.19 | b2533 | -
glycerol-2-phosphate phosphatase_k2 | Enzyme_GPR_1103_complex → Glycerol [cytosol] + Phosphate [cytosol] + Enzyme_GPR_1103 | several | 3.1.3.19 | b2533 | -
glycerol 2-phosphate phosphatase (periplasmic)_k1 | Glycerol 2-phosphate [periplasm] + H2O [periplasm] + Enzyme_GPR_1318 → Enzyme_GPR_1318_complex | several | 3.1.3.19 | b4055 | -
glycerol 2-phosphate phosphatase (periplasmic)_k1 | Enzyme_GPR_1318_complex → Glycerol 2-phosphate [periplasm] + H2O [periplasm] + Enzyme_GPR_1318 | several | 3.1.3.19 | b4055 | -
ribose 5-phosphate phosphatase_k1 | H2O [periplasm] + alpha-D-Ribose 5-phosphate [periplasm] + Enzyme_GPR_1318 → Enzyme_GPR_1318_complex | several | - | b4055 | -
glycerol 2-phosphate phosphatase (periplasmic)_k2 | Enzyme_GPR_1318_complex → Glycerol [periplasm] + Phosphate [periplasm] + Enzyme_GPR_1318 | several | 3.1.3.19 | b4055 | -
ribose 5-phosphate phosphatase_k1 | Enzyme_GPR_1318_complex → H2O [periplasm] + alpha-D-Ribose 5-phosphate [periplasm] + Enzyme_GPR_1318 | several | - | b4055 | -
ribose 5-phosphate phosphatase_k2 | Enzyme_GPR_1318_complex → Phosphate [periplasm] + D-Ribose [periplasm] + Enzyme_GPR_1318 | several | - | b4055 | -
D-galactose 1-phosphatase_k1 | alpha-D-Galactose 1-phosphate [periplasm] + H2O [periplasm] + Enzyme_GPR_930 → Enzyme_GPR_930_complex | several | 3.1.3.10 | b1002 | -
D-galactose 1-phosphatase_k1 | Enzyme_GPR_930_complex → alpha-D-Galactose 1-phosphate [periplasm] + H2O [periplasm] + Enzyme_GPR_930 | several | 3.1.3.10 | b1002 | -
D-galactose 1-phosphatase_k2 | Enzyme_GPR_930_complex → D-Galactose [periplasm] + Phosphate [periplasm] + Enzyme_GPR_930 | several | 3.1.3.10 | b1002 | -
galactarate dehydratase_k1 | D-Galactarate [cytosol] + Enzyme_GPR_1177 → Enzyme_GPR_1177_complex | several | 4.2.1.42 | b3128 | -
galactarate dehydratase_k1 | Enzyme_GPR_1177_complex → D-Galactarate [cytosol] + Enzyme_GPR_1177 | several | 4.2.1.42 | b3128 | -
galactarate dehydratase_k2 | Enzyme_GPR_1177_complex → 5-Dehydro-4-deoxy-D-glucarate [cytosol] + H2O [cytosol] + Enzyme_GPR_1177 | several | 4.2.1.42 | b3128 | -
5-dehydro-4-deoxyglucarate aldolase_k1 | 5-Dehydro-4-deoxy-D-glucarate [cytosol] + Enzyme_GPR_1176 → Enzyme_GPR_1176_complex | several | 4.1.2.20 | b3126 | -
5-dehydro-4-deoxyglucarate aldolase_k1 | Enzyme_GPR_1176_complex → 5-Dehydro-4-deoxy-D-glucarate [cytosol] + Enzyme_GPR_1176 | several | 4.1.2.20 | b3126 | -
5-dehydro-4-deoxyglucarate aldolase_k2 | Enzyme_GPR_1176_complex → 2-Hydroxy-3-oxopropanoate [cytosol] + Pyruvate [cytosol] + Enzyme_GPR_1176 | several | 4.1.2.20 | b3126 | -
hydroxypyruvate isomerase_k2 | 2-Hydroxy-3-oxopropanoate [cytosol] + Enzyme_GPR_869 → Enzyme_GPR_869_complex | several | 5.3.1.22 | b0508 | -
hydroxypyruvate isomerase_k1 | Enzyme_GPR_869_complex → Hydroxypyruvate [cytosol] + Enzyme_GPR_869 | several | 5.3.1.22 | b0508 | -
hydroxypyruvate isomerase_k1 | Hydroxypyruvate [cytosol] + Enzyme_GPR_869 → Enzyme_GPR_869_complex | several | 5.3.1.22 | b0508 | -
hydroxypyruvate isomerase_k2 | Enzyme_GPR_869_complex → 2-Hydroxy-3-oxopropanoate [cytosol] + Enzyme_GPR_869 | several | 5.3.1.22 | b0508 | -
tartronate semialdehyde reductase_k1 | 2-Hydroxy-3-oxopropanoate [cytosol] + H+ [cytosol] + NADH [cytosol] + Enzyme_GPR_94 → Enzyme_GPR_94_complex | several | 1.1.1.60 | b0509 or b3125 | -
tartronate semialdehyde reductase_k1 | Enzyme_GPR_94_complex → 2-Hydroxy-3-oxopropanoate [cytosol] + H+ [cytosol] + NADH [cytosol] + Enzyme_GPR_94 | several | 1.1.1.60 | b0509 or b3125 | -
tartronate semialdehyde reductase_k2 | (R)-Glycerate [cytosol] + NAD+ [cytosol] + Enzyme_GPR_94 → Enzyme_GPR_94_complex | several | 1.1.1.60 | b0509 or b3125 | -
tartronate semialdehyde reductase_k2 | Enzyme_GPR_94_complex → (R)-Glycerate [cytosol] + NAD+ [cytosol] + Enzyme_GPR_94 | several | 1.1.1.60 | b0509 or b3125 | -
Hydroxypyruvate reductase (NADH)_k1 | H+ [cytosol] + Hydroxypyruvate [cytosol] + NADH [cytosol] + Enzyme_GPR_126 → Enzyme_GPR_126_complex | several | 1.1.1.26, 1.1.1.29, 1.1.1.81 | b1033 or b3553 | -
Hydroxypyruvate reductase (NADH)_k1 | Enzyme_GPR_126_complex → H+ [cytosol] + Hydroxypyruvate [cytosol] + NADH [cytosol] + Enzyme_GPR_126 | several | 1.1.1.26, 1.1.1.29, 1.1.1.81 | b1033 or b3553 | -
Hydroxypyruvate reductase (NADPH)_k1 | H+ [cytosol] + Hydroxypyruvate [cytosol] + NADPH [cytosol] + Enzyme_GPR_126 → Enzyme_GPR_126_complex | several | 1.1.1, 1.1.1.79, 1.1.1.81 | b1033 or b3553 | -
Hydroxypyruvate reductase (NADH)_k2 | Enzyme_GPR_126_complex → (R)-Glycerate [cytosol] + NAD+ [cytosol] + Enzyme_GPR_126 | several | 1.1.1.26, 1.1.1.29, 1.1.1.81 | b1033 or b3553 | -
Hydroxypyruvate reductase (NADPH)_k1 | Enzyme_GPR_126_complex → H+ [cytosol] + Hydroxypyruvate [cytosol] + NADPH [cytosol] + Enzyme_GPR_126 | several | 1.1.1, 1.1.1.79, 1.1.1.81 | b1033 or b3553 | -
Hydroxypyruvate reductase (NADPH)_k2 | Enzyme_GPR_126_complex → (R)-Glycerate [cytosol] + NADP+ [cytosol] + Enzyme_GPR_126 | several | 1.1.1, 1.1.1.79, 1.1.1.81 | b1033 or b3553 | -
L-galactonate oxidoreductase_k1 | L-Galactonate [cytosol] + NAD+ [cytosol] + Enzyme_GPR_1355 → Enzyme_GPR_1355_complex | several | 1.1.1. | b4358 | -
L-galactonate oxidoreductase_k1 | Enzyme_GPR_1355_complex → L-Galactonate [cytosol] + NAD+ [cytosol] + Enzyme_GPR_1355 | several | 1.1.1. | b4358 | -
L-galactonate oxidoreductase_k2 | Enzyme_GPR_1355_complex → H+ [cytosol] + NADH [cytosol] + D-Tagaturonate [cytosol] + Enzyme_GPR_1355 | several | 1.1.1. | b4358 | -
galactonate dehydratase_k1 | D-Galactonate [cytosol] + Enzyme_GPR_1365 → Enzyme_GPR_1365_complex | several | 4.2.1.6 | b4478 | -
galactonate dehydratase_k1 | Enzyme_GPR_1365_complex → D-Galactonate [cytosol] + Enzyme_GPR_1365 | several | 4.2.1.6 | b4478 | -
galactonate dehydratase_k2 | Enzyme_GPR_1365_complex → 2-Dehydro-3-deoxy-D-galactonate [cytosol] + H2O [cytosol] + Enzyme_GPR_1365 | several | 4.2.1.6 | b4478 | -
aldose-1-epimerase_k1 | beta D-Galactose [periplasm] + Enzyme_GPR_902 → Enzyme_GPR_902_complex | several | 5.1.3.3 | b0756 | -
aldose-1-epimerase_k1 | Enzyme_GPR_902_complex → beta D-Galactose [periplasm] + Enzyme_GPR_902 | several | 5.1.3.3 | b0756 | -
aldose-1-epimerase_k2 | Enzyme_GPR_902_complex → D-Galactose [periplasm] + Enzyme_GPR_902 | several | 5.1.3.3 | b0756 | -
a-galactosidase (melibiose)_k1 | H2O [cytosol] + Melibiose [cytosol] + Enzyme_GPR_1329 → Enzyme_GPR_1329_complex | several | 3.2.1.22 | b4119 | -
a-galactosidase (melibiose)_k1 | Enzyme_GPR_1329_complex → H2O [cytosol] + Melibiose [cytosol] + Enzyme_GPR_1329 | several | 3.2.1.22 | b4119 | -
a-galactosidase (melibiose)_k2 | Enzyme_GPR_1329_complex → D-Galactose [cytosol] + D-Glucose [cytosol] + Enzyme_GPR_1329 | several | 3.2.1.22 | b4119 | -
glucarate dehydratase_k1 | D-Glucarate [cytosol] + Enzyme_GPR_248 → Enzyme_GPR_248_complex | several | 4.2.1.40 | b2788 or b2787 | -
glucarate dehydratase_k1 | Enzyme_GPR_248_complex → D-Glucarate [cytosol] + Enzyme_GPR_248 | several | 4.2.1.40 | b2788 or b2787 | -
glucarate dehydratase_k2 | Enzyme_GPR_248_complex → 5-Dehydro-4-deoxy-D-glucarate [cytosol] + H2O [cytosol] + Enzyme_GPR_248 | several | 4.2.1.40 | b2788 or b2787 | -
Galactitol-1-phosphate dehydrogenase_k1 | Galactitol 1-phosphate [cytosol] + NAD+ [cytosol] + Enzyme_GPR_1046 → Enzyme_GPR_1046_complex | several | 1.1.1.251, 1.1.1. | b2091 | -
Galactitol-1-phosphate dehydrogenase_k1 | Enzyme_GPR_1046_complex → Galactitol 1-phosphate [cytosol] + NAD+ [cytosol] + Enzyme_GPR_1046 | several | 1.1.1.251, 1.1.1. | b2091 | -
Galactitol-1-phosphate dehydrogenase_k2 | H+ [cytosol] + NADH [cytosol] + D-Tagatose 6-phosphate [cytosol] + Enzyme_GPR_1046 → Enzyme_GPR_1046_complex | several | 1.1.1.251, 1.1.1. | b2091 | -
Galactitol-1-phosphate dehydrogenase_k2 | Enzyme_GPR_1046_complex → H+ [cytosol] + NADH [cytosol] + D-Tagatose 6-phosphate [cytosol] + Enzyme_GPR_1046 | several | 1.1.1.251, 1.1.1. | b2091 | -
Phosphofructokinase_k1 | ATP [cytosol] + D-Tagatose 6-phosphate [cytosol] + Enzyme_GPR_1287 → Enzyme_GPR_1287_complex | several | 2.7.1.11 | b3916 | -
Phosphofructokinase_k1 | Enzyme_GPR_1287_complex → ATP [cytosol] + D-Tagatose 6-phosphate [cytosol] + Enzyme_GPR_1287 | several | 2.7.1.11 | b3916 | -
Phosphofructokinase_k2 | Enzyme_GPR_1287_complex → ADP [cytosol] + H+ [cytosol] + D-Tagatose 1,6-biphosphate [cytosol] + Enzyme_GPR_1287 | several | 2.7.1.11 | b3916 | -
Glycolate oxidase_k1 | Glycolate [cytosol] + Ubiquinone-8 [cytosol] + Enzyme_GPR_259 → Enzyme_GPR_259_complex | several | - | b2979 and b4467 and b4468 | -
Glycolate oxidase_k1 | Enzyme_GPR_259_complex → Glycolate [cytosol] + Ubiquinone-8 [cytosol] + Enzyme_GPR_259 | several | - | b2979 and b4467 and b4468 | -
Glycolate oxidase_k1 | Glycolate [cytosol] + Menaquinone 8 [cytosol] + Enzyme_GPR_259 → Enzyme_GPR_259_complex | several | - | b2979 and b4467 and b4468 | -
Glycolate oxidase_k2 | Enzyme_GPR_259_complex → Glyoxylate [cytosol] + Ubiquinol-8 [cytosol] + Enzyme_GPR_259 | several | - | b2979 and b4467 and b4468 | -
Glycolate oxidase_k1 | 2-Demethylmenaquinone 8 [cytosol] + Glycolate [cytosol] + Enzyme_GPR_259 → Enzyme_GPR_259_complex | several | - | b2979 and b4467 and b4468 | -
Glycolate oxidase_k1 | Enzyme_GPR_259_complex → Glycolate [cytosol] + Menaquinone 8 [cytosol] + Enzyme_GPR_259 | several | - | b2979 and b4467 and b4468 | -
Glycolate oxidase_k2 | Enzyme_GPR_259_complex → Glyoxylate [cytosol] + Menaquinol 8 [cytosol] + Enzyme_GPR_259 | several | - | b2979 and b4467 and b4468 | -
Glycolate oxidase_k1 | Enzyme_GPR_259_complex → 2-Demethylmenaquinone 8 [cytosol] + Glycolate [cytosol] + Enzyme_GPR_259 | several | - | b2979 and b4467 and b4468 | -
Glycolate oxidase_k2 | Enzyme_GPR_259_complex → 2-Demethylmenaquinol 8 [cytosol] + Glyoxylate [cytosol] + Enzyme_GPR_259 | several | - | b2979 and b4467 and b4468 | -
Glucuronate 1-phosphate phosphatase (periplasm)_k1 | D-Glucuronate 1-phosphate [periplasm] + H2O [periplasm] + Enzyme_GPR_659 → Enzyme_GPR_659_complex | several | - | Empty_grRule_381 | -
Glucuronate 1-phosphate phosphatase (periplasm)_k1 | Enzyme_GPR_659_complex → D-Glucuronate 1-phosphate [periplasm] + H2O [periplasm] + Enzyme_GPR_659 | several | - | Empty_grRule_381 | -
Glucuronate 1-phosphate phosphatase (periplasm)_k2 | Enzyme_GPR_659_complex → D-Glucuronate [periplasm] + Phosphate [periplasm] + Enzyme_GPR_659 | several | - | Empty_grRule_381 | -
b-galactosidase_k1 | H2O [cytosol] + Lactose [cytosol] + Enzyme_GPR_836 → Enzyme_GPR_836_complex | several | 3.2.1.23 | b0344 | -
b-galactosidase_k1 | Enzyme_GPR_836_complex → H2O [cytosol] + Lactose [cytosol] + Enzyme_GPR_836 | several | 3.2.1.23 | b0344 | -
b-galactosidase_k2 | Enzyme_GPR_836_complex → D-Galactose [cytosol] + D-Glucose [cytosol] + Enzyme_GPR_836 | several | 3.2.1.23 | b0344 | -
b-galactosidase_k1 | H2O [periplasm] + Lactose [periplasm] + Enzyme_GPR_1048 → Enzyme_GPR_1048_complex | several | 3.2.1.108 | b2132 | -
b-galactosidase_k1 | Enzyme_GPR_1048_complex → H2O [periplasm] + Lactose [periplasm] + Enzyme_GPR_1048 | several | 3.2.1.108 | b2132 | -
b-galactosidase_k2 | Enzyme_GPR_1048_complex → D-Galactose [periplasm] + D-Glucose [periplasm] + Enzyme_GPR_1048 | several | 3.2.1.108 | b2132 | -
Lyxose isomerase_k1 | L-Lyxose [cytosol] + Enzyme_GPR_1282 → Enzyme_GPR_1282_complex | several | 5.3.1.- | b3903 | -
Lyxose isomerase_k1 | Enzyme_GPR_1282_complex → L-Lyxose [cytosol] + Enzyme_GPR_1282 | several | 5.3.1.- | b3903 | -
L-rhamnose isomerase_k1 | L-Rhamnose [cytosol] + Enzyme_GPR_1282 → Enzyme_GPR_1282_complex | several | 5.3.1.14 | b3903 | -
Lyxose isomerase_k2 | Enzyme_GPR_1282_complex → L-Xylulose [cytosol] + Enzyme_GPR_1282 | several | 5.3.1.- | b3903 | -
L-rhamnose isomerase_k2 | L-Rhamnulose [cytosol] + Enzyme_GPR_1282 → Enzyme_GPR_1282_complex | several | 5.3.1.14 | b3903 | -
L-rhamnose isomerase_k1 | Enzyme_GPR_1282_complex → L-Rhamnose [cytosol] + Enzyme_GPR_1282 | several | 5.3.1.14 | b3903 | -
L-rhamnose isomerase_k2 | Enzyme_GPR_1282_complex → L-Rhamnulose [cytosol] + Enzyme_GPR_1282 | several | 5.3.1.14 | b3903 | -
rhamnulokinase_k1 | ATP [cytosol] + L-Rhamnulose [cytosol] + Enzyme_GPR_1283 → Enzyme_GPR_1283_complex | several | 2.7.1.5 | b3904 | -
rhamnulokinase_k1 | Enzyme_GPR_1283_complex → ATP [cytosol] + L-Rhamnulose [cytosol] + Enzyme_GPR_1283 | several | 2.7.1.5 | b3904 | -
rhamnulokinase_k2 | Enzyme_GPR_1283_complex → ADP [cytosol] + H+ [cytosol] + L-Rhamnulose 1-phosphate [cytosol] + Enzyme_GPR_1283 | several | 2.7.1.5 | b3904 | -
L-xylulokinase_k1 | ATP [cytosol] + L-Xylulose [cytosol] + Enzyme_GPR_58 → Enzyme_GPR_58_complex | several | 2.7.1.53 | b0063 or b3580 | -
L-xylulokinase_k1 | Enzyme_GPR_58_complex → ATP [cytosol] + L-Xylulose [cytosol] + Enzyme_GPR_58 | several | 2.7.1.53 | b0063 or b3580 | -
L-xylulokinase_k2 | Enzyme_GPR_58_complex → ADP [cytosol] + H+ [cytosol] + L-Xylulose 5-phosphate [cytosol] + Enzyme_GPR_58 | several | 2.7.1.53 | b0063 or b3580 | -
malate decarboxylating oxidoreductase (decarboxylating)_k1 | D-Malate [cytosol] + NAD+ [cytosol] + Enzyme_GPR_1018 → Enzyme_GPR_1018_complex | several | 1.1.1.83 | b1800 | -
malate decarboxylating oxidoreductase (decarboxylating)_k1 | Enzyme_GPR_1018_complex → D-Malate [cytosol] + NAD+ [cytosol] + Enzyme_GPR_1018 | several | 1.1.1.83 | b1800 | -
malate decarboxylating oxidoreductase (decarboxylating)_k2 | Enzyme_GPR_1018_complex → CO2 [cytosol] + NADH [cytosol] + Pyruvate [cytosol] + Enzyme_GPR_1018 | several | 1.1.1.83 | b1800 | -
2-O-alpha-mannosyl-6-phosphate-D-glycerate hydrolase_k1 | H2O [cytosol] + 2(alpha-D-Mannosyl-6-phosphate)-D-glycerate [cytosol] + Enzyme_GPR_898 → Enzyme_GPR_898_complex | several | 3.2.1.170 | b0732 | -
2-O-alpha-mannosyl-6-phosphate-D-glycerate hydrolase_k1 | Enzyme_GPR_898_complex → H2O [cytosol] + 2(alpha-D-Mannosyl-6-phosphate)-D-glycerate [cytosol] + Enzyme_GPR_898 | several | 3.2.1.170 | b0732 | -
2-O-alpha-mannosyl-6-phosphate-D-glycerate hydrolase_k2 | Enzyme_GPR_898_complex → (R)-Glycerate [cytosol] + D-Mannose 6-phosphate [cytosol] + Enzyme_GPR_898 | several | 3.2.1.170 | b0732 | -
2-Oxobutanoate formate lyase_k1 | 2-Oxobutanoate [cytosol] + CoA [cytosol] + Enzyme_GPR_1 → Enzyme_GPR_1_complex | several | 2.3.1, 2.3.1.54 | ((b0902 and b0903) and b2579) or (b0902 and b0903) or (b0902 and b3114) | -
2-Oxobutanoate formate lyase_k1 | Enzyme_GPR_1_complex → 2-Oxobutanoate [cytosol] + CoA [cytosol] + Enzyme_GPR_1 | several | 2.3.1, 2.3.1.54 | ((b0902 and b0903) and b2579) or (b0902 and b0903) or (b0902 and b3114) | -
2-Oxobutanoate formate lyase_k2 | Enzyme_GPR_1_complex → Formate [cytosol] + Propanoyl-CoA [cytosol] + Enzyme_GPR_1 | several | 2.3.1, 2.3.1.54 | ((b0902 and b0903) and b2579) or (b0902 and b0903) or (b0902 and b3114) | -
Phytase (periplasm)_k1 | 6 H2O [periplasm] + myo-Inositol hexakisphosphate [periplasm] + Enzyme_GPR_929 → Enzyme_GPR_929_complex | several | - | b0980 | -
Phytase (periplasm)_k1 | Enzyme_GPR_929_complex → 6 H2O [periplasm] + myo-Inositol hexakisphosphate [periplasm] + Enzyme_GPR_929 | several | - | b0980 | -
Phytase (periplasm)_k2 | Enzyme_GPR_929_complex → myo-Inositol [periplasm] + 6 Phosphate [periplasm] + Enzyme_GPR_929 | several | - | b0980 | -
Phenylpropanoate Dioxygenase_k1 | H+ [cytosol] + NADH [cytosol] + O2 [cytosol] + Phenylpropanoate [cytosol] + Enzyme_GPR_226 → Enzyme_GPR_226_complex | several | 1.14.12.19 | b2538 and b2539 and b2540 and b2542 | -
Phenylpropanoate Dioxygenase_k1 | Enzyme_GPR_226_complex → H+ [cytosol] + NADH [cytosol] + O2 [cytosol] + Phenylpropanoate [cytosol] + Enzyme_GPR_226 | several | 1.14.12.19 | b2538 and b2539 and b2540 and b2542 | -
Phenylpropanoate Dioxygenase_k2 | Enzyme_GPR_226_complex → cis-3-(3-carboxyethyl)-3,5-cyclohexadiene-1,2-diol [cytosol] + NAD+ [cytosol] + Enzyme_GPR_226 | several | 1.14.12.19 | b2538 and b2539 and b2540 and b2542 | -
L(+)-tartrate dehydratase_k1 | L-tartrate [cytosol] + Enzyme_GPR_263 → Enzyme_GPR_263_complex | several | 4.2.1.32 | b3061 and b3062 | -
L(+)-tartrate dehydratase_k1 | Enzyme_GPR_263_complex → L-tartrate [cytosol] + Enzyme_GPR_263 | several | 4.2.1.32 | b3061 and b3062 | -
L(+)-tartrate dehydratase_k2 | Enzyme_GPR_263_complex → H2O [cytosol] + Oxaloacetate [cytosol] + Enzyme_GPR_263 | several | 4.2.1.32 | b3061 and b3062 | -
Taurine dioxygenase_k1 | 2-Oxoglutarate [cytosol] + O2 [cytosol] + Taurine [cytosol] + Enzyme_GPR_844 → Enzyme_GPR_844_complex | several | 1.14.11.17 | b0368 | -
Taurine dioxygenase_k1 | Enzyme_GPR_844_complex → 2-Oxoglutarate [cytosol] + O2 [cytosol] + Taurine [cytosol] + Enzyme_GPR_844 | several | 1.14.11.17 | b0368 | -
Taurine dioxygenase_k2 | Enzyme_GPR_844_complex → Aminoacetaldehyde [cytosol] + CO2 [cytosol] + H+ [cytosol] + Sulfite [cytosol] + Succinate [cytosol] + Enzyme_GPR_844 | several | 1.14.11.17 | b0368 | -
alpha,alpha-trehalase (periplasm)_k1 | H2O [periplasm] + Trehalose [periplasm] + Enzyme_GPR_954 → Enzyme_GPR_954_complex | several | 3.2.1.28 | b1197 | -
alpha,alpha-trehalase (periplasm)_k1 | Enzyme_GPR_954_complex → H2O [periplasm] + Trehalose [periplasm] + Enzyme_GPR_954 | several | 3.2.1.28 | b1197 | -
alpha,alpha-trehalase (periplasm)_k2 | Enzyme_GPR_954_complex → 2 D-Glucose [periplasm] + Enzyme_GPR_954 | several | 3.2.1.28 | b1197 | -
UDP-N-acetyl-D-galactosamine pyrophosphohydrolase (periplasm)_k1 | H2O [periplasm] + UDP-N-acetyl-D-galactosamine [periplasm] + Enzyme_GPR_865 → Enzyme_GPR_865_complex | several | 3.6.1.45 | b0480 | -
UDP-N-acetyl-D-galactosamine pyrophosphohydrolase (periplasm)_k1 | Enzyme_GPR_865_complex → H2O [periplasm] + UDP-N-acetyl-D-galactosamine [periplasm] + Enzyme_GPR_865 | several | 3.6.1.45 | b0480 | -
UDP-N-acetyl-D-glucosamine pyrophosphohydrolase (periplasm)_k1 | H2O [periplasm] + UDP-N-acetyl-D-glucosamine [periplasm] + Enzyme_GPR_865 → Enzyme_GPR_865_complex | several | 3.6.1.45 | b0480 | -
UDP-N-acetyl-D-galactosamine pyrophosphohydrolase (periplasm)_k2 | Enzyme_GPR_865_complex → N-Acetyl-D-galactosamine 1-phosphate [periplasm] + 2 H+ [periplasm] + UMP [periplasm] + Enzyme_GPR_865 | several | 3.6.1.45 | b0480 | -
UDPgalactose pyrophosphohydrolase_k1 | H2O [periplasm] + UDPgalactose [periplasm] + Enzyme_GPR_865 → Enzyme_GPR_865_complex | several | 3.6.1.45 | b0480 | -
UDP-N-acetyl-D-glucosamine pyrophosphohydrolase (periplasm)_k1 | Enzyme_GPR_865_complex → H2O [periplasm] + UDP-N-acetyl-D-glucosamine [periplasm] + Enzyme_GPR_865 | several | 3.6.1.45 | b0480 | -
UDPglucose pyrophosphohydrolase_k1 | H2O [periplasm] + UDPglucose [periplasm] + Enzyme_GPR_865 → Enzyme_GPR_865_complex | several | 3.6.1.45 | b0480 | -
UDP-N-acetyl-D-glucosamine pyrophosphohydrolase (periplasm)_k2 | Enzyme_GPR_865_complex → N-Acetyl-D-glucosamine 1-phosphate [periplasm] + 2 H+ [periplasm] + UMP [periplasm] + Enzyme_GPR_865 | several | 3.6.1.45 | b0480 | -
UDP-D-glucuronate pyrophosphohydrolase (periplasm)_k1 | H2O [periplasm] + UDP-D-glucuronate [periplasm] + Enzyme_GPR_865 → Enzyme_GPR_865_complex | several | 3.6.1.45 | b0480 | -
UDPgalactose pyrophosphohydrolase_k1 | Enzyme_GPR_865_complex → H2O [periplasm] + UDPgalactose [periplasm] + Enzyme_GPR_865 | several | 3.6.1.45 | b0480 | -
UDPgalactose pyrophosphohydrolase_k2 | Enzyme_GPR_865_complex → alpha-D-Galactose 1-phosphate [periplasm] + 2 H+ [periplasm] + UMP [periplasm] + Enzyme_GPR_865 | several | 3.6.1.45 | b0480 | -
UDPglucose pyrophosphohydrolase_k1 | Enzyme_GPR_865_complex → H2O [periplasm] + UDPglucose [periplasm] + Enzyme_GPR_865 | several | 3.6.1.45 | b0480 | -
UDPglucose pyrophosphohydrolase_k2 | Enzyme_GPR_865_complex → D-Glucose 1-phosphate [periplasm] + 2 H+ [periplasm] + UMP [periplasm] + Enzyme_GPR_865 | several | 3.6.1.45 | b0480 | -
UDP-D-glucuronate pyrophosphohydrolase (periplasm)_k1 | Enzyme_GPR_865_complex → H2O [periplasm] + UDP-D-glucuronate [periplasm] + Enzyme_GPR_865 | several | 3.6.1.45 | b0480 | -
UDP-D-glucuronate pyrophosphohydrolase (periplasm)_k2 | Enzyme_GPR_865_complex → D-Glucuronate 1-phosphate [periplasm] + 2 H+ [periplasm] + UMP [periplasm] + Enzyme_GPR_865 | several | 3.6.1.45 | b0480 | -